Fatty acid oxidation in an organism or community that the file does not name (part 4 of 4)
Subsystem of Model Exported from COBRA Toolbox (davissineath/oncovirus-hpv), a genome-scale metabolic model of an organism or community that the file does not name. It holds 558 reactions and 76 genes.
The model file names no subsystems; reactions are grouped by the subsystem or pathway that their identifiers have in BiGG, VMH, KEGG or MetaCyc, so a group may be only a fragment of its pathway.

420. RE0512 (RE0512C)
   (3S)-3-hydroxylinoleoyl-CoA + NAD(1-) <-> 3-oxolinoleoyl-CoA + proton + NADH(2-)  (cytoplasm)

421. RE1525 (RE1525C)
   (3S)-3-hydroxy-cis,cis-palmito-7,10-dienoyl-CoA + NAD(1-) <-> 3-oxo-cis,cis-7,10-hexadecadienoyl-CoA + proton + NADH(2-)  (cytoplasm)

422. RE1526 (RE1526C)
   3(S)-hydroxy-5Z,8Z-tetradecadienoyl-CoA + NAD(1-) <-> 3-oxo-cis,cis-5,8-tetradecadienoyl-CoA + proton + NADH(2-)  (cytoplasm)

423. RE1527 (RE1527C)
   (3S)-3-hydroxydodec-cis-6-enoyl-CoA + NAD(1-) <-> 3-oxolaur-6-cis-enoyl-CoA + proton + NADH(2-)  (cytoplasm)

424. RE2908 (RE2908C)
   (S)-3-hydroxypalmitoleoyl-CoA + NAD(1-) <-> 3-oxopalmitoleoyl-CoA + proton + NADH(2-)  (cytoplasm)

425. RE2909 (RE2909C)
   cis-(3S)-hydroxytetradec-7-enoyl-CoA + NAD(1-) <-> 3-oxomyrist-7-enoyl-CoA + proton + NADH(2-)  (cytoplasm)

426. RE2910 (RE2910C)
   3(S)-3-hydroxydodecen-(5Z)-oyl-CoA + NAD(1-) <-> 3-oxolaur-cis-5-enoyl-CoA + proton + NADH(2-)  (cytoplasm)

427. RE3250 (RE3250C)
   24(R),25(R)-varanoyl-CoA + NAD(1-) <-> 3alpha,7alpha,12alpha-trihydroxy-24-oxo-5beta-cholestan-26-oyl-CoA(4-) + proton + NADH(2-)  (cytoplasm)

428. RE2624 (RE2624M)
   3alpha,7alpha,12alpha-trihydroxy-5beta-cholestan-26-oyl-CoA <-> (25R)-3alpha,7alpha,12alpha-trihydroxy-5beta-cholestan-26-oyl-CoA(4-) + 4 proton  (mitochondrion)
   Genes: HGNC:451

429. RE2624 (RE2624X)
   3alpha,7alpha,12alpha-trihydroxy-5beta-cholestan-26-oyl-CoA <-> (25R)-3alpha,7alpha,12alpha-trihydroxy-5beta-cholestan-26-oyl-CoA(4-) + 4 proton  (peroxisome)
   Genes: HGNC:451

430. RE2986 (RE2986X)
   trans-2-cis,cis,cis-8,11,14-eicosatetraenoyl-CoA + water <-> 3(S)-hydroxy-dihomo-gama-linolenoyl-CoA  (peroxisome)
   Genes: HGNC:3247

431. RE3004 (RE3004M)
   trans-2-cis-8-tetradecadienoyl-CoA + water <-> (3S)-3-hydroxy-cis-8-tetradecenoyl-CoA  (mitochondrion)
   Genes: HGNC:3151 or HGNC:3247 or HGNC:4801 or HGNC:4803

432. RE3103 (RE3103C)
   proton + gamma-linolenoyl-CoA(4-) + malonyl-CoA(5-) -> 3-oxo-dihomo-gama-linolenoyl-CoA + carbon dioxide + coenzyme A(4-)  (cytoplasm)
   Genes: HGNC:14415 or HGNC:14416 or HGNC:15829 or HGNC:21308

433. RE3104 (RE3104C)
   trans-2-cis,cis,cis-8,11,14-eicosatetraenoyl-CoA + proton + NADPH(4-) <-> all-cis-icosa-8,11,14-trienoyl-CoA + NADP(3-)  (cytoplasm)

434. RE3165 (RE3165C)
   all-cis-icosa-8,11,14-trienoyl-CoA + proton + malonyl-CoA(5-) -> 3-oxo-docosa-cis,cis,cis-10,13,16-trienoyl-CoA + carbon dioxide + coenzyme A(4-)  (cytoplasm)
   Genes: HGNC:14415 or HGNC:14416 or HGNC:15829 or HGNC:21308

435. RE3166 (RE3166C)
   3-oxo-docosa-cis,cis,cis-10,13,16-trienoyl-CoA + proton + NADPH(4-) <-> 3(S)-hydroxy-10,13,16-all-cis-docosatrienoyl-CoA + NADP(3-)  (cytoplasm)

436. RE3167 (RE3167C)
   3(S)-hydroxy-10,13,16-all-cis-docosatrienoyl-CoA <-> trans,cis,cis,cis-2,10,13,16-docosatetraenoyl-CoA + water  (cytoplasm)

437. RE3168 (RE3168C)
   trans,cis,cis,cis-2,10,13,16-docosatetraenoyl-CoA + proton + NADPH(4-) <-> cis,cis,cis-10,13,16-docosatrienoyl-CoA + NADP(3-)  (cytoplasm)

438. RE3106 (RE3106C)
   eicosa-2E,8Z,11Z,14Z,17Z-pentaenoyl-CoA + proton + NADPH(4-) <-> (8Z,11Z,14Z,17Z)-icosatetraenoyl-CoA(4-) + NADP(3-)  (cytoplasm)

439. RE3170 (RE3170C)
   (8Z,11Z,14Z,17Z)-icosatetraenoyl-CoA(4-) + proton + malonyl-CoA(5-) -> 3-oxo-docosa-10,13,16,19-all-cis-tetraenoyl-CoA + carbon dioxide + coenzyme A(4-)  (cytoplasm)
   Genes: HGNC:14415 or HGNC:14416 or HGNC:15829 or HGNC:21308

440. RE3171 (RE3171C)
   3-oxo-docosa-10,13,16,19-all-cis-tetraenoyl-CoA + proton + NADPH(4-) <-> 3(S)-hydroxy-docosa-10,13,16,19-all-cis-tetraenoyl-CoA + NADP(3-)  (cytoplasm)

441. RE3172 (RE3172C)
   3(S)-hydroxy-docosa-10,13,16,19-all-cis-tetraenoyl-CoA <-> trans,cis,cis,cis,cis-2,10,13,16,19-docosapentaenoyl-CoA + water  (cytoplasm)

442. RE3169 (RE3169C)
   trans,cis,cis,cis,cis-2,10,13,16,19-docosapentaenoyl-CoA + proton + NADPH(4-) <-> all-cis-10,13,16,19-docosatetraenoyl-CoA + NADP(3-)  (cytoplasm)

443. RE3174 (RE3174C)
   all-cis-10,13,16,19-docosatetraenoyl-CoA + proton + malonyl-CoA(5-) -> 3-oxo-tetracosa-12,15,18,21-all-cis-tetraenoyl-CoA + carbon dioxide + coenzyme A(4-)  (cytoplasm)
   Genes: HGNC:14415 or HGNC:14416 or HGNC:15829 or HGNC:21308

444. RE3175 (RE3175C)
   3-oxo-tetracosa-12,15,18,21-all-cis-tetraenoyl-CoA + proton + NADPH(4-) <-> 3(S)-hydroxy-tetracosa-12,15,18,21-all-cis-tetraenoyl-CoA + NADP(3-)  (cytoplasm)

445. RE3154 (RE3154C)
   3-oxo-tetracosa-9,12,15,18-all-cis-tetraenoyl-CoA + proton + NADPH(4-) <-> 3(S)-hydroxy-tetracosa-12,15,18,21-all-cis-tetraenoyl-CoA + NADP(3-)  (cytoplasm)

446. RE3155 (RE3155C)
   3(S)-hydroxy-tetracosa-12,15,18,21-all-cis-tetraenoyl-CoA <-> 2-trans-9,12,15,18-all-cis-tetracosapentaenoyl-CoA + water  (cytoplasm)

447. RE3150 (RE3150C)
   2-trans-9,12,15,18-all-cis-tetracosapentaenoyl-CoA + proton + NADPH(4-) <-> tetracosa-9,12,15,18-all-cis-tetraenoyl-CoA + NADP(3-)  (cytoplasm)

448. RE3112 (RE3112C)
   3-keto-eicosa-8,11,14,17-all-cis-tetraenoyl-CoA + proton + NADPH(4-) <-> 3(S)-hydroxy-all-cis-8,11,14,17-eicosatetraenoyl-CoA + NADP(3-)  (cytoplasm)

449. RE3113 (RE3113C)
   3(S)-hydroxy-all-cis-8,11,14,17-eicosatetraenoyl-CoA <-> eicosa-2E,8Z,11Z,14Z,17Z-pentaenoyl-CoA + water  (cytoplasm)

450. RE3119 (RE3119C)
   2-trans-7,10,13,16,19-all-cis-docosahexaenoyl-CoA + proton + NADPH(4-) <-> (7Z,10Z,13Z,16Z,19Z)-docosapentaenoyl-CoA(4-) + NADP(3-)  (cytoplasm)

451. RE3124 (RE3124C)
   (7Z,10Z,13Z,16Z,19Z)-docosapentaenoyl-CoA(4-) + proton + malonyl-CoA(5-) -> 3-oxo-all-cis-6,9,12,15,18-tetracosapentaenoyl-CoA + carbon dioxide + coenzyme A(4-)  (cytoplasm)
   Genes: HGNC:14415 or HGNC:14416 or HGNC:15829 or HGNC:21308

452. RE3125 (RE3125C)
   3-oxo-all-cis-6,9,12,15,18-tetracosapentaenoyl-CoA + proton + NADPH(4-) <-> 3(S)-hydroxy-tetracosa-9,12,15,18,21-all-cis-pentaenoyl-CoA + NADP(3-)  (cytoplasm)

453. RE3126 (RE3126C)
   3(S)-hydroxy-tetracosa-9,12,15,18,21-all-cis-pentaenoyl-CoA <-> 2-trans-9,12,15,18,21-all-cis-tetracosahexaenoyl-CoA + water  (cytoplasm)

454. RE3123 (RE3123C)
   2-trans-9,12,15,18,21-all-cis-tetracosahexaenoyl-CoA + proton + NADPH(4-) <-> tetracosa-9,12,15,18,21-all-cis-pentaenoyl-CoA + NADP(3-)  (cytoplasm)

455. RE3121 (RE3121C)
   3-oxo-docosa-7,10,13,16,19-all-cis-pentaenoyl-CoA + proton + NADPH(4-) <-> 3(S)-hydroxy-docosa-7,10,13,16,19-all-cis-pentaenoyl-CoA + NADP(3-)  (cytoplasm)

456. RE3122 (RE3122C)
   3(S)-hydroxy-docosa-7,10,13,16,19-all-cis-pentaenoyl-CoA <-> 2-trans-7,10,13,16,19-all-cis-docosahexaenoyl-CoA + water  (cytoplasm)

457. RE3152 (RE3152C)
   3-oxo-docosa-7,10,13,16-all-cis-tetraenoyl-CoA + proton + NADPH(4-) <-> 3(S)-hydroxy-docosa-7,10,13,16-all-cis-tetraenoyl-CoA + NADP(3-)  (cytoplasm)

458. RE3153 (RE3153C)
   3(S)-hydroxy-docosa-7,10,13,16-all-cis-tetraenoyl-CoA <-> 2E,7Z,10Z,13Z,16Z-docosapentaenoyl-CoA + water  (cytoplasm)

459. RE3162 (RE3162C)
   3-oxoeicosa-cis,cis-11,14-dienoyl-CoA + proton + NADPH(4-) <-> (3S)-hydroxy-eicosa-cis,cis-11,14-dienoyl-CoA + NADP(3-)  (cytoplasm)

460. RE3163 (RE3163C)
   (3S)-hydroxy-eicosa-cis,cis-11,14-dienoyl-CoA <-> trans,cis,cis-2,11,14-eicosatrienoyl-CoA + water  (cytoplasm)

461. RE3164 (RE3164C)
   trans,cis,cis-2,11,14-eicosatrienoyl-CoA + proton + NADPH(4-) <-> cis,cis-11,14-eicosadienoyl-CoA + NADP(3-)  (cytoplasm)

462. RE3173 (RE3173C)
   trans,cis,cis,cis,cis-2,12,15,18,21-tetracosapentaenoyl-CoA + proton + NADPH(4-) <-> all-cis-12,15,18,21-tetracosatetraenoyl-CoA + NADP(3-)  (cytoplasm)

463. RE3176 (RE3176C)
   3(S)-hydroxy-tetracosa-12,15,18,21-all-cis-tetraenoyl-CoA <-> trans,cis,cis,cis,cis-2,12,15,18,21-tetracosapentaenoyl-CoA + water  (cytoplasm)

464. RE3104 (RE3104R)
   trans-2-cis,cis,cis-8,11,14-eicosatetraenoyl-CoA + proton + NADPH(4-) <-> all-cis-icosa-8,11,14-trienoyl-CoA + NADP(3-)  (endoplasmic reticulum)

465. RE3150 (RE3150R)
   2-trans-9,12,15,18-all-cis-tetracosapentaenoyl-CoA + proton + NADPH(4-) <-> tetracosa-9,12,15,18-all-cis-tetraenoyl-CoA + NADP(3-)  (endoplasmic reticulum)

466. RE3154 (RE3154R)
   3-oxo-tetracosa-9,12,15,18-all-cis-tetraenoyl-CoA + proton + NADPH(4-) <-> 3(S)-hydroxy-tetracosa-12,15,18,21-all-cis-tetraenoyl-CoA + NADP(3-)  (endoplasmic reticulum)

467. RE3155 (RE3155R)
   3(S)-hydroxy-tetracosa-12,15,18,21-all-cis-tetraenoyl-CoA <-> 2-trans-9,12,15,18-all-cis-tetracosapentaenoyl-CoA + water  (endoplasmic reticulum)

468. RE3176 (RE3176R)
   3(S)-hydroxy-tetracosa-12,15,18,21-all-cis-tetraenoyl-CoA <-> trans,cis,cis,cis,cis-2,12,15,18,21-tetracosapentaenoyl-CoA + water  (endoplasmic reticulum)

469. RE3173 (RE3173R)
   trans,cis,cis,cis,cis-2,12,15,18,21-tetracosapentaenoyl-CoA + proton + NADPH(4-) <-> all-cis-12,15,18,21-tetracosatetraenoyl-CoA + NADP(3-)  (endoplasmic reticulum)

470. RE3110 (RE3110C)
   proton + malonyl-CoA(5-) + (6Z,9Z,12Z,15Z)-octadecatetraenoyl-CoA(4-) -> 3-keto-eicosa-8,11,14,17-all-cis-tetraenoyl-CoA + carbon dioxide + coenzyme A(4-)  (cytoplasm)
   Genes: HGNC:14415 or HGNC:14416 or HGNC:15829 or HGNC:21308

471. RE3120 (RE3120C)
   proton + malonyl-CoA(5-) + (5Z,8Z,11Z,14Z,17Z)-icosapentaenoyl-CoA(4-) -> 3-oxo-docosa-7,10,13,16,19-all-cis-pentaenoyl-CoA + carbon dioxide + coenzyme A(4-)  (cytoplasm)
   Genes: HGNC:14415 or HGNC:14416 or HGNC:15829 or HGNC:21308

472. RE3151 (RE3151C)
   arachidonoyl-CoA(4-) + proton + malonyl-CoA(5-) -> 3-oxo-docosa-7,10,13,16-all-cis-tetraenoyl-CoA + carbon dioxide + coenzyme A(4-)  (cytoplasm)
   Genes: HGNC:14415 or HGNC:14416 or HGNC:15829 or HGNC:21308

473. RE3157 (RE3157X)
   dioxygen + (6Z,9Z,12Z,15Z,18Z)-tetracosapentaenoyl-CoA(4-) -> trans-2-all-cis-6,9,12,15,18-tetracosahexaenoyl-CoA + hydrogen peroxide  (peroxisome)
   Genes: HGNC:119 or HGNC:120 or HGNC:121

474. RE3159 (RE3159X)
   trans-2-all-cis-6,9,12,15,18-tetracosahexaenoyl-CoA + water <-> 3(S)-hydroxy-tetracosa-6,9,12,15,18-all-cis-pentaenoyl-CoA  (peroxisome)
   Genes: HGNC:3247

475. RE3161 (RE3161C)
   proton + linoleoyl-CoA + malonyl-CoA(5-) -> 3-oxoeicosa-cis,cis-11,14-dienoyl-CoA + carbon dioxide + coenzyme A(4-)  (cytoplasm)
   Genes: HGNC:14415 or HGNC:14416 or HGNC:15829 or HGNC:21308

476. RE3192 (RE3192M)
   4(R),8-dimethyl-trans-2-nonenoyl-CoA + water <-> 3(S)-hydroxy-4(R),8-dimethyl-nonanoyl-CoA  (mitochondrion)
   Genes: HGNC:3151 or HGNC:3247 or HGNC:4801 or HGNC:4803

477. RE3247 (RE3247M)
   3alpha,7alpha,12alpha-trihydroxy-5beta-cholestan-26-oyl-CoA + dioxygen -> 3alpha,7alpha,12alpha-trihydroxy-5beta-cholest-24-en-26-oyl-CoA + hydrogen peroxide + 4 proton  (mitochondrion)
   Genes: HGNC:119

478. RE3247 (RE3247X)
   3alpha,7alpha,12alpha-trihydroxy-5beta-cholestan-26-oyl-CoA + dioxygen -> 3alpha,7alpha,12alpha-trihydroxy-5beta-cholest-24-en-26-oyl-CoA + hydrogen peroxide + 4 proton  (peroxisome)
   Genes: HGNC:119 or HGNC:120 or HGNC:121

479. fatty acid alpha oxidation(2-Hydroxyphytanoyl-CoA)(nad)x (FAOXC15NADx)
   water + NAD(1-) + 2-hydroxyphytanoyl-CoA(4-) -> formyl-CoA(4-) + 2 proton + NADH(2-) + pristanic acid  (peroxisome)
   Genes: HGNC:17856 and HGNC:403

480. fatty acid omega oxidation(C16-->w-OHC16)er (FAOXC16OHC16r)
   proton + NADPH(4-) + dioxygen + palmitate -> water + NADP(3-) + 16-hydroxypalmitate  (endoplasmic reticulum)
   Genes: HGNC:2645 and HGNC:2646

481. transport of w-hydroxypalmitic acid by diffusion (OMHPALTD)
   16-hydroxypalmitate [endoplasmic reticulum] <-> 16-hydroxypalmitate [cytoplasm]

482. fatty acid omega oxidation(w-OHC16-->C16DC)c (FAOXOHC16C16DCc)
   water + 2 NAD(1-) + 16-hydroxypalmitate -> proton + hexadecanedioic acid + 2 NADH(2-)  (cytoplasm)
   Genes: HGNC:253 and HGNC:403

483. fatty acid beta oxidation(C18:2-->C18:2OH)m (FAOXC182C182OHm)
   FAD + water + linoleoyl-CoA -> 3-hydroxyoctadecadienoylcoa + FADH2(2-)  (mitochondrion)
   Genes: HGNC:4801 and HGNC:92

484. transport of 3-hydroxyoctadecadienoyl coa from mitochondria into cytosol (OCTDEC2ACBP)
   3-hydroxyoctadecadienoylcoa [mitochondrion] <-> 3-hydroxyoctadecadienoylcoa [cytoplasm]
   Genes: HGNC:2690

485. fatty acid beta oxidation(C22:5-->C22:6)m (FAOXC225C226m)
   docosa-4,7,10,13,16-pentaenoyl coenzyme A + FAD -> 2,4,7,10,13,16-docosahexenoylcoa + FADH2(2-)  (mitochondrion)
   Genes: HGNC:92

486. fatty acid beta oxidation(C22:6-->C22:5)m (FAOXC226C225m)
   2,4,7,10,13,16-docosahexenoylcoa + proton + NADPH(4-) -> 3,7,10,13,16-docosapentenoylcoa + NADP(3-)  (mitochondrion)
   Genes: HGNC:2753

487. isomerization(C22:5)m (FAOXC225m)
   3,7,10,13,16-docosapentenoylcoa -> 2,7,10,13,16-docosapentenoylcoa  (mitochondrion)
   Genes: HGNC:2703

488. fatty acid beta oxidation(C22:5-->C22:6)x (FAOXC225C226x)
   docosa-4,7,10,13,16-pentaenoyl coenzyme A + dioxygen -> 2,4,7,10,13,16-docosahexenoylcoa + hydrogen peroxide  (peroxisome)
   Genes: HGNC:119

489. fatty acid beta oxidation(C22:6-->C22:7)m (FAOXC226C227m)
   docosahexaenoyl-CoA(4-) + FAD -> 2,4,7,10,13,16,19-docosaheptenoylcoa + FADH2(2-)  (mitochondrion)
   Genes: HGNC:92

490. fatty acid beta oxidation(C22:7-->C22:6)m (FAOXC227C226m)
   2,4,7,10,13,16,19-docosaheptenoylcoa + proton + NADPH(4-) -> 3,7,10,13,16,19-docosahexenoylcoa + NADP(3-)  (mitochondrion)
   Genes: HGNC:2753

491. isomerization(C22:6)m (FAOXC226m)
   3,7,10,13,16,19-docosahexenoylcoa -> 2,7,10,13,16,19-docosahexenoylcoa  (mitochondrion)
   Genes: HGNC:2703

492. fatty acid beta oxidation(C22:6-->C20:5)m (FAOXC226C205m)
   2,7,10,13,16,19-docosahexenoylcoa + coenzyme A(4-) + water + NAD(1-) -> acetyl-CoA(4-) + proton + NADH(2-) + (5Z,8Z,11Z,14Z,17Z)-icosapentaenoyl-CoA(4-)  (mitochondrion)
   Genes: HGNC:4801 and HGNC:4803 and HGNC:92

493. fatty acid beta oxidation(C5-->C5OH)m (FAOXC5C5OHm)
   3-methylbut-2-enoyl-CoA(4-) + water + 4 proton -> 3-hydroxyisovaleryl-CoA  (mitochondrion)

494. transport of 3-hydroxyisovalerylcoa from mitochondria into the cytosol (HIVCACBP)
   3-hydroxyisovaleryl-CoA [mitochondrion] <-> 3-hydroxyisovaleryl-CoA [cytoplasm]
   Genes: HGNC:2690

495. transport of 2-methylcrotonoyl-CoA into cytosol (2MB2COAc)
   2-methylcrotonoyl-CoA(4-) [mitochondrion] <-> 2-methylcrotonoyl-CoA(4-) [cytoplasm]
   Genes: HGNC:2690

496. transport of (R)-3-hydroxybutanoyl-CoA into cytosol (3HBCOARc)
   (R)-3-hydroxybutanoyl-CoA(4-) [mitochondrion] <-> (R)-3-hydroxybutanoyl-CoA(4-) [cytoplasm]
   Genes: HGNC:2690

497. transport of Decanoate (n-C10:0) into the cell by diffusion (DCATDc)
   decanoate [extracellular space] <-> decanoate [cytoplasm]
   Genes: HGNC:10996

498. transport of Decanoate (n-C10:0) into the E.R. by diffusion (DCATDr)
   decanoate [cytoplasm] <-> decanoate [endoplasmic reticulum]

499. fatty acid omega oxidation(MC10-->w-OHMC10)er (FAOXMC10OHMC10r)
   decanoate + proton + NADPH(4-) + dioxygen -> water + NADP(3-) + w-hydroxydecanoicacid  (endoplasmic reticulum)
   Genes: HGNC:2645 and HGNC:2646

500. transport of w-hydroxydecanoic acid by diffusion (OMHDEACIDTD)
   w-hydroxydecanoicacid [endoplasmic reticulum] <-> w-hydroxydecanoicacid [cytoplasm]

501. fatty acid omega oxidation(w-OHMC10-->DC10)c (FAOXOHMC10DC10c)
   water + 2 NAD(1-) + w-hydroxydecanoicacid -> 3 proton + 2 NADH(2-) + sebacic acid  (cytoplasm)
   Genes: HGNC:253 and HGNC:403

502. uptake of docosanoic acid by cells by diffusion (DOCOSACTDe)
   behenate [extracellular space] <-> behenate [cytoplasm]

503. transport of docosanoic acid by diffusion (DOCOSACTDr)
   behenate [cytoplasm] <-> behenate [endoplasmic reticulum]

504. fatty acid omega oxidation by hydroxylases(C22-->C22DC)er (FAOXC22C22DCHYr)
   behenate + 2 proton + 3 NADPH(4-) + 3 dioxygen -> docosanedioicacid + 4 water + 3 NADP(3-)  (endoplasmic reticulum)
   Genes: HGNC:2645 and HGNC:2646

505. transport of docosanedioic acid by diffusion (DOCOSADIACTD)
   docosanedioicacid [endoplasmic reticulum] <-> docosanedioicacid [cytoplasm]

506. excretion of docosanedioic acid (DOCOSDIACTD)
   docosanedioicacid [cytoplasm] <-> docosanedioicacid [extracellular space]

507. fatty acid omega oxidation(C22-->w-OHC22)er (FAOXC22OHC22r)
   behenate + proton + NADPH(4-) + dioxygen -> water + NADP(3-) + 22-hydroxydocosanoate  (endoplasmic reticulum)
   Genes: HGNC:2645 and HGNC:2646

508. transport of w-hydroxydocosanoic acid by diffusion (OMHDOCOSACTD)
   22-hydroxydocosanoate [endoplasmic reticulum] <-> 22-hydroxydocosanoate [cytoplasm]

509. fatty acid omega oxidation(w-OHC22-->C22DC)c (FAOXOHC22C22DCc)
   water + 2 NAD(1-) + 22-hydroxydocosanoate -> docosanedioicacid + 3 proton + 2 NADH(2-)  (cytoplasm)
   Genes: HGNC:253 and HGNC:403

510. transport of glutaryl-CoA(5-) from mitochondria into cytosol (GLUTCOAACBP)
   glutaryl-CoA(5-) [mitochondrion] <-> glutaryl-CoA(5-) [cytoplasm]
   Genes: HGNC:2690

511. transport of Isovaleryl-CoA from mitochondria into cytosol (IVCOAACBP)
   isovaleryl-CoA(4-) [mitochondrion] -> isovaleryl-CoA(4-) [cytoplasm]
   Genes: HGNC:2690

512. transport of myristoyl carnitine into extra cellular space (TDCRNe)
   O-tetradecanoyl-L-carnitine [cytoplasm] -> O-tetradecanoyl-L-carnitine [extracellular space]

513. Palmitate:CoA ligase (AMP-forming) Fatty acid metabolism EC:6.2.1.3 (r0311)
   ATP(4-) + coenzyme A(4-) + palmitate -> AMP(2-) + palmitoyl-CoA(4-) + diphosphate(3-)  (endoplasmic reticulum)
   Genes: HGNC:10996 or HGNC:16496 or HGNC:16526 or HGNC:24174 or HGNC:3569 or HGNC:3570 or HGNC:3571

514. EC:6.2.1.3 (r1487)
   ATP(4-) + coenzyme A(4-) + palmitoleate <-> palmitoleoyl-CoA(4-) + AMP(2-) + diphosphate(3-)  (endoplasmic reticulum)
   Genes: HGNC:10996 or HGNC:16496 or HGNC:16526 or HGNC:24174 or HGNC:3569 or HGNC:3570 or HGNC:3571

515. Palmitoyl-CoA:L-carnitine O-palmitoyltransferase Fatty acid metabolism EC:2.3.1.21 (r0444)
   palmitoleoyl-CoA(4-) + (R)-carnitine <-> O-palmitoleoylcarnitine + coenzyme A(4-)  (endoplasmic reticulum)

516. Palmitoyl-CoA:L-carnitine O-palmitoyltransferase Fatty acid metabolism EC:2.3.1.21 (r0430)
   (R)-carnitine + proton + malonyl-CoA(5-) <-> O-malonylcarnitine + coenzyme A(4-)  (endoplasmic reticulum)
   Genes: HGNC:2328 and HGNC:2330

517. Palmitoyl-CoA:L-carnitine O-palmitoyltransferase Fatty acid metabolism EC:2.3.1.21 (r0434)
   coenzyme A(4-) + O-palmitoyl-L-carnitine -> (R)-carnitine + palmitoyl-CoA(4-)  (endoplasmic reticulum)

518. Palmitoyl-CoA:L-carnitine O-palmitoyltransferase Fatty acid metabolism EC:2.3.1.21 (r0438)
   (R)-carnitine + linoleoyl-CoA <-> O-linoelaidylcarnitine + coenzyme A(4-)  (endoplasmic reticulum)

519. Palmitoyl-CoA:L-carnitine O-palmitoyltransferase Fatty acid metabolism EC:2.3.1.21 (r0441)
   arachidonoyl-CoA(4-) + (R)-carnitine <-> C20:4 carnitine + coenzyme A(4-)  (endoplasmic reticulum)

520. EC:6.2.1.3 (r1251)
   ATP(4-) + coenzyme A(4-) + palmitoleate -> AMP(2-) + (E)-hexadec-2-enoyl-CoA(4-) + diphosphate(3-)  (endoplasmic reticulum)
   Genes: HGNC:10996 or HGNC:16496 or HGNC:16526 or HGNC:24174 or HGNC:3569 or HGNC:3570 or HGNC:3571

521. RE3114 (RE3114R)
   ATP(4-) + coenzyme A(4-) + alpha-linolenate <-> AMP(2-) + alpha-linolenoyl-CoA + diphosphate(3-)  (endoplasmic reticulum)
   Genes: HGNC:10996 or HGNC:16496 or HGNC:16526 or HGNC:3569 or HGNC:3570 or HGNC:3571

522. RE3132 (RE3132R)
   all-cis-5,8,11,14,17-icosapentaenoate + ATP(4-) + coenzyme A(4-) <-> (5Z,8Z,11Z,14Z,17Z)-icosapentaenoyl-CoA(4-) + AMP(2-) + diphosphate(3-)  (endoplasmic reticulum)
   Genes: HGNC:10996 or HGNC:16496 or HGNC:16526 or HGNC:3569 or HGNC:3570 or HGNC:3571

523. RE3146 (RE3146R)
   (6Z,9Z,12Z,15Z,18Z,21Z)-tetracosahexaenoate + ATP(4-) + coenzyme A(4-) <-> (6Z,9Z,12Z,15Z,18Z,21Z)-tetracosahexaenoyl-CoA(4-) + AMP(2-) + diphosphate(3-)  (endoplasmic reticulum)
   Genes: HGNC:10996 or HGNC:16496 or HGNC:16526 or HGNC:3569 or HGNC:3570 or HGNC:3571

524. RE3160 (RE3160R)
   (6Z,9Z,12Z,15Z,18Z)-tetracosapentaenoate + ATP(4-) + coenzyme A(4-) <-> (6Z,9Z,12Z,15Z,18Z)-tetracosapentaenoyl-CoA(4-) + AMP(2-) + diphosphate(3-)  (endoplasmic reticulum)
   Genes: HGNC:10996 or HGNC:16496 or HGNC:16526 or HGNC:3569 or HGNC:3570 or HGNC:3571

525. EC:6.2.1.3 (r1253)
   ATP(4-) + coenzyme A(4-) + stearate -> AMP(2-) + diphosphate(3-) + stearoyl-CoA(4-)  (endoplasmic reticulum)
   Genes: HGNC:10996 or HGNC:16496 or HGNC:16526 or HGNC:24174 or HGNC:3569 or HGNC:3570 or HGNC:3571

526. EC:6.2.1.3 (r1255)
   ATP(4-) + coenzyme A(4-) + oleate -> AMP(2-) + oleoyl-CoA(4-) + diphosphate(3-)  (endoplasmic reticulum)
   Genes: HGNC:10996 or HGNC:16496 or HGNC:16526 or HGNC:24174 or HGNC:3569 or HGNC:3570 or HGNC:3571

527. EC:6.2.1.3 (r1257)
   ATP(4-) + coenzyme A(4-) + linoleate -> AMP(2-) + linoleoyl-CoA + diphosphate(3-)  (endoplasmic reticulum)
   Genes: HGNC:10996 or HGNC:16496 or HGNC:16526 or HGNC:24174 or HGNC:3569 or HGNC:3570 or HGNC:3571

528. EC:6.2.1.3 (r1259)
   ATP(4-) + coenzyme A(4-) + alpha-linolenate -> AMP(2-) + gamma-linolenoyl-CoA(4-) + diphosphate(3-)  (endoplasmic reticulum)
   Genes: HGNC:10996 or HGNC:16496 or HGNC:16526 or HGNC:24174 or HGNC:3569 or HGNC:3570 or HGNC:3571

529. EC:6.2.1.3 (r1260)
   ATP(4-) + coenzyme A(4-) + gamma-linolenate -> AMP(2-) + gamma-linolenoyl-CoA(4-) + diphosphate(3-)  (endoplasmic reticulum)
   Genes: HGNC:10996 or HGNC:16496 or HGNC:16526 or HGNC:24174 or HGNC:3569 or HGNC:3570 or HGNC:3571

530. EC:6.2.1.3 (r1262), EC 6.2.1.15
   arachidonate + ATP(4-) + coenzyme A(4-) -> AMP(2-) + arachidonoyl-CoA(4-) + diphosphate(3-)  (endoplasmic reticulum)
   Genes: HGNC:10996 or HGNC:16496 or HGNC:16526 or HGNC:24174 or HGNC:3569 or HGNC:3570 or HGNC:3571

531. fatty acid activation(C16DC)er (FAOXC16DCr)
   ATP(4-) + coenzyme A(4-) + hexadecanedioic acid -> AMP(2-) + 2 proton + hexadecanedioylcoa + diphosphate(3-)  (endoplasmic reticulum)
   Genes: HGNC:16526

532. transport of hexadecanedioyl coa (HEXDICOAACBP)
   hexadecanedioylcoa [endoplasmic reticulum] <-> hexadecanedioylcoa [cytoplasm]
   Genes: HGNC:2690

533. transport of hexadecanedioyl coa (HEXDICOAACBPx)
   hexadecanedioylcoa [endoplasmic reticulum] -> hexadecanedioylcoa [peroxisome]
   Genes: HGNC:2690

534. fatty acid beta oxidation(C16:2-->C16:2OH)m (FAOXC162C162OHm)
   FAD + water + trans7,10-hexadecadienoylcoa -> 3-hydroxy trans7,10-hexadecadienoylcoa + FADH2(2-)  (mitochondrion)
   Genes: HGNC:4801 and HGNC:92

535. transport of 3-hydroxy trans7,10-hexadecadienoylcoa from mitochondria into cytosol (C162ACBP)
   3-hydroxy trans7,10-hexadecadienoylcoa [mitochondrion] <-> 3-hydroxy trans7,10-hexadecadienoylcoa [cytoplasm]
   Genes: HGNC:2690

536. fatty acid beta oxidation trans(C16:2-->C14:2)m (FAOXTC162TC142m)
   coenzyme A(4-) + FAD + water + NAD(1-) + trans7,10-hexadecadienoylcoa -> acetyl-CoA(4-) + FADH2(2-) + proton + NADH(2-) + (3E,5Z)-tetradecadienoyl-CoA(4-)  (mitochondrion)
   Genes: HGNC:4801 and HGNC:4803 and HGNC:92

537. fatty acid beta oxidation trans(C18:2-->C16:2)m (FAOXTC182TC162m)
   coenzyme A(4-) + FAD + water + linoelaidyl coenzyme A + NAD(1-) -> acetyl-CoA(4-) + FADH2(2-) + proton + NADH(2-) + trans7,10-hexadecadienoylcoa  (mitochondrion)
   Genes: HGNC:4801 and HGNC:4803 and HGNC:92

538. Beta oxidation of fatty acid (FAOXC101_4Em)
   coenzyme A(4-) + FAD + water + NAD(1-) + NADPH(4-) + C10:1 fatty acyl-coa, derived from C18:2 -> acetyl-CoA(4-) + FADH2(2-) + NADH(2-) + NADP(3-) + octanoyl-CoA(4-)  (mitochondrion)
   Genes: (HGNC:14601 and HGNC:2753 and HGNC:4801 and HGNC:4803 and HGNC:88) or (HGNC:14601 and HGNC:2753 and HGNC:4801 and HGNC:4803 and HGNC:89) or (HGNC:14601 and HGNC:2753 and HGNC:4801 and HGNC:4803 and HGNC:92) or (HGNC:2703 and HGNC:2753 and HGNC:4801 and HGNC:4803 and HGNC:88) or (HGNC:2703 and HGNC:2753 and HGNC:4801 and HGNC:4803 and HGNC:89) or (HGNC:2703 and HGNC:2753 and HGNC:4801 and HGNC:4803 and HGNC:92)

539. Beta oxidation of long chain fatty acid (odd chain) (FAOXC11090m)
   coenzyme A(4-) + FAD + water + NAD(1-) + undecanoyl-CoA(4-) -> acetyl-CoA(4-) + FADH2(2-) + proton + NADH(2-) + nonanoyl-CoA(4-)  (mitochondrion)
   Genes: (HGNC:4801 and HGNC:4803 and HGNC:88) or (HGNC:4801 and HGNC:4803 and HGNC:89) or (HGNC:4801 and HGNC:4803 and HGNC:92)

540. Beta oxidation of long chain fatty acid (odd chain) (FAOXC9070m)
   coenzyme A(4-) + FAD + water + NAD(1-) + nonanoyl-CoA(4-) -> acetyl-CoA(4-) + FADH2(2-) + proton + NADH(2-) + heptanoyl-CoA(4-)  (mitochondrion)
   Genes: (HGNC:4801 and HGNC:4803 and HGNC:88) or (HGNC:4801 and HGNC:4803 and HGNC:89) or (HGNC:4801 and HGNC:4803 and HGNC:92)

541. Beta oxidation of long chain fatty acid (odd chain) (FAOXC7050m)
   coenzyme A(4-) + FAD + water + NAD(1-) + heptanoyl-CoA(4-) -> acetyl-CoA(4-) + FADH2(2-) + proton + NADH(2-) + pentanoyl-CoA(4-)  (mitochondrion)
   Genes: (HGNC:4801 and HGNC:4803 and HGNC:88) or (HGNC:4801 and HGNC:4803 and HGNC:89) or (HGNC:4801 and HGNC:4803 and HGNC:90) or (HGNC:4801 and HGNC:4803 and HGNC:91)

542. Beta oxidation of long chain fatty acid (odd chain) (FAOXC5030m)
   coenzyme A(4-) + FAD + water + NAD(1-) + pentanoyl-CoA(4-) -> acetyl-CoA(4-) + FADH2(2-) + proton + NADH(2-) + propionyl-CoA(4-)  (mitochondrion)
   Genes: (HGNC:4801 and HGNC:4803 and HGNC:88) or (HGNC:4801 and HGNC:4803 and HGNC:89) or (HGNC:4801 and HGNC:4803 and HGNC:90) or (HGNC:4801 and HGNC:4803 and HGNC:91)

543. Beta oxidation fatty acid (FAOXC121_3Em)
   coenzyme A(4-) + water + NAD(1-) + C12:1 fatty acyl-coa, derived from C18:1 -> acetyl-CoA(4-) + decanoyl-CoA(4-) + proton + NADH(2-)  (mitochondrion)
   Genes: (HGNC:14601 and HGNC:4801 and HGNC:4803) or (HGNC:2703 and HGNC:4801 and HGNC:4803)

544. Beta oxidation of fatty acid (FAOXC122_3E_6Em)
   coenzyme A(4-) + water + NAD(1-) + C12:2 fatty acyl-coa, derived from C18:2 -> acetyl-CoA(4-) + proton + NADH(2-) + C10:1 fatty acyl-coa, derived from C18:2  (mitochondrion)
   Genes: (HGNC:14601 and HGNC:4801 and HGNC:4803) or (HGNC:2703 and HGNC:4801 and HGNC:4803)

545. Beta oxidation of long chain fatty acid (odd chain) (FAOXC130110m)
   coenzyme A(4-) + FAD + water + NAD(1-) + tridecanoyl-CoA(4-) -> acetyl-CoA(4-) + FADH2(2-) + proton + NADH(2-) + undecanoyl-CoA(4-)  (mitochondrion)
   Genes: (HGNC:21497 and HGNC:4801 and HGNC:4803) or (HGNC:4801 and HGNC:4803 and HGNC:88) or (HGNC:4801 and HGNC:4803 and HGNC:89) or (HGNC:4801 and HGNC:4803 and HGNC:92)

546. Beta oxidation fatty acid (FAOXC141_5Em)
   coenzyme A(4-) + FAD + water + NAD(1-) + C14:1 fatty acyl-coa, derived from C18:1 -> acetyl-CoA(4-) + FADH2(2-) + proton + NADH(2-) + C12:1 fatty acyl-coa, derived from C18:1  (mitochondrion)
   Genes: (HGNC:21497 and HGNC:4801 and HGNC:4803) or (HGNC:4801 and HGNC:4803 and HGNC:88) or (HGNC:4801 and HGNC:4803 and HGNC:89) or (HGNC:4801 and HGNC:4803 and HGNC:92)

547. Beta oxidation of fatty acid (FAOXC142_5E_8Em)
   coenzyme A(4-) + FAD + water + NAD(1-) + C14:2 fatty acyl-coa, derived from C18:2 -> acetyl-CoA(4-) + FADH2(2-) + proton + NADH(2-) + C12:2 fatty acyl-coa, derived from C18:2  (mitochondrion)
   Genes: (HGNC:21497 and HGNC:4801 and HGNC:4803) or (HGNC:4801 and HGNC:4803 and HGNC:88) or (HGNC:4801 and HGNC:4803 and HGNC:89) or (HGNC:4801 and HGNC:4803 and HGNC:92)

548. Beta oxidation of long chain fatty acid (odd chain) (FAOXC150130m)
   coenzyme A(4-) + FAD + water + NAD(1-) + pentadecanoyl Coenzyme A -> acetyl-CoA(4-) + FADH2(2-) + proton + NADH(2-) + tridecanoyl-CoA(4-)  (mitochondrion)
   Genes: (HGNC:21497 and HGNC:4801 and HGNC:4803) or (HGNC:4801 and HGNC:4803 and HGNC:88) or (HGNC:4801 and HGNC:4803 and HGNC:89) or (HGNC:4801 and HGNC:4803 and HGNC:92)

549. Beta oxidation fatty acid (FAOXC161_7Em)
   coenzyme A(4-) + FAD + water + NAD(1-) + C16:1 fatty acyl-coa, derived from C18:1 -> acetyl-CoA(4-) + FADH2(2-) + proton + NADH(2-) + C14:1 fatty acyl-coa, derived from C18:1  (mitochondrion)
   Genes: (HGNC:21497 and HGNC:4801 and HGNC:4803) or (HGNC:4801 and HGNC:4803 and HGNC:88) or (HGNC:4801 and HGNC:4803 and HGNC:89) or (HGNC:4801 and HGNC:4803 and HGNC:92)

550. Beta oxidation of fatty acid (FAOXC162_7E_10Em)
   coenzyme A(4-) + FAD + water + NAD(1-) + C16:2 fatty acyl-coa, derived from C18:2 -> acetyl-CoA(4-) + FADH2(2-) + proton + NADH(2-) + C14:2 fatty acyl-coa, derived from C18:2  (mitochondrion)
   Genes: (HGNC:21497 and HGNC:4801 and HGNC:4803) or (HGNC:4801 and HGNC:4803 and HGNC:88) or (HGNC:4801 and HGNC:4803 and HGNC:89) or (HGNC:4801 and HGNC:4803 and HGNC:92)

551. Beta oxidation of fatty acid (FAOXC162_7Z_10Zm)
   coenzyme A(4-) + FAD + water + NAD(1-) + C16:2 fatty acyl-coa, derived from C18:2 -> acetyl-CoA(4-) + FADH2(2-) + proton + NADH(2-) + C14:2 fatty acyl-coa, derived from C18:3  (mitochondrion)
   Genes: (HGNC:21497 and HGNC:4801 and HGNC:4803) or (HGNC:4801 and HGNC:4803 and HGNC:88) or (HGNC:4801 and HGNC:4803 and HGNC:89) or (HGNC:4801 and HGNC:4803 and HGNC:92)

552. Beta oxidation of fatty acid (FAOXC163_7Z_10Z_13Zm)
   coenzyme A(4-) + FAD + water + NAD(1-) + C16:3 fatty acyl-coa, derived from C18:3 -> acetyl-CoA(4-) + FADH2(2-) + proton + NADH(2-) + C14:3 fatty acyl-coa, derived from C18:3  (mitochondrion)
   Genes: (HGNC:21497 and HGNC:4801 and HGNC:4803) or (HGNC:4801 and HGNC:4803 and HGNC:88) or (HGNC:4801 and HGNC:4803 and HGNC:89) or (HGNC:4801 and HGNC:4803 and HGNC:92)

553. Beta oxidation of long chain fatty acid (odd chain) (FAOXC170150m)
   coenzyme A(4-) + FAD + water + heptadecanoyl coa + NAD(1-) -> acetyl-CoA(4-) + FADH2(2-) + proton + NADH(2-) + pentadecanoyl Coenzyme A  (mitochondrion)
   Genes: (HGNC:21497 and HGNC:4801 and HGNC:4803) or (HGNC:4801 and HGNC:4803 and HGNC:88) or (HGNC:4801 and HGNC:4803 and HGNC:89) or (HGNC:4801 and HGNC:4803 and HGNC:92)

554. Beta oxidation fatty acid (FAOXC181_9Em)
   coenzyme A(4-) + FAD + water + NAD(1-) + trans-2-octadecenoyl-CoA -> acetyl-CoA(4-) + FADH2(2-) + proton + NADH(2-) + C16:1 fatty acyl-coa, derived from C18:1  (mitochondrion)
   Genes: (HGNC:21497 and HGNC:4801 and HGNC:4803) or (HGNC:4801 and HGNC:4803 and HGNC:88) or (HGNC:4801 and HGNC:4803 and HGNC:89) or (HGNC:4801 and HGNC:4803 and HGNC:92)

555. Beta oxidation of fatty acid (FAOXC182_9E_12Em)
   coenzyme A(4-) + FAD + water + linoelaidyl coenzyme A + NAD(1-) -> acetyl-CoA(4-) + FADH2(2-) + proton + NADH(2-) + C16:2 fatty acyl-coa, derived from C18:2  (mitochondrion)
   Genes: (HGNC:21497 and HGNC:4801 and HGNC:4803) or (HGNC:4801 and HGNC:4803 and HGNC:88) or (HGNC:4801 and HGNC:4803 and HGNC:89) or (HGNC:4801 and HGNC:4803 and HGNC:92)

556. Beta oxidation of fatty acid (FAOXC182_9Z_12Zm)
   coenzyme A(4-) + FAD + water + linoleoyl-CoA + NAD(1-) -> acetyl-CoA(4-) + FADH2(2-) + proton + NADH(2-) + C16:2 fatty acyl-coa, derived from C18:2  (mitochondrion)
   Genes: (HGNC:21497 and HGNC:4801 and HGNC:4803) or (HGNC:4801 and HGNC:4803 and HGNC:88) or (HGNC:4801 and HGNC:4803 and HGNC:89) or (HGNC:4801 and HGNC:4803 and HGNC:92)

557. Beta oxidation of fatty acid (FAOXC183_9Z_12Z_15Zm)
   coenzyme A(4-) + FAD + water + alpha-linolenoyl-CoA + NAD(1-) -> acetyl-CoA(4-) + FADH2(2-) + proton + NADH(2-) + C16:3 fatty acyl-coa, derived from C18:3  (mitochondrion)
   Genes: (HGNC:21497 and HGNC:4801 and HGNC:4803) or (HGNC:4801 and HGNC:4803 and HGNC:88) or (HGNC:4801 and HGNC:4803 and HGNC:89) or (HGNC:4801 and HGNC:4803 and HGNC:92)

558. Beta oxidation of long chain fatty acid (FAOXC225_4Z_7Z_10Z_13Z_16Zm)
   coenzyme A(4-) + docosa-4,7,10,13,16-pentaenoyl coenzyme A + FAD + water + NAD(1-) + NADPH(4-) -> acetyl-CoA(4-) + arachidonoyl-CoA(4-) + FADH2(2-) + NADH(2-) + NADP(3-)  (mitochondrion)
   Genes: (HGNC:14601 and HGNC:21497 and HGNC:2753 and HGNC:4801 and HGNC:4803) or (HGNC:14601 and HGNC:2753 and HGNC:30211 and HGNC:4801 and HGNC:4803) or (HGNC:14601 and HGNC:2753 and HGNC:4801 and HGNC:4803 and HGNC:88) or (HGNC:14601 and HGNC:2753 and HGNC:4801 and HGNC:4803 and HGNC:92) or (HGNC:21497 and HGNC:2703 and HGNC:2753 and HGNC:4801 and HGNC:4803) or (HGNC:2703 and HGNC:2753 and HGNC:30211 and HGNC:4801 and HGNC:4803) or (HGNC:2703 and HGNC:2753 and HGNC:4801 and HGNC:4803 and HGNC:88) or (HGNC:2703 and HGNC:2753 and HGNC:4801 and HGNC:4803 and HGNC:92)